Vitamin A metabolism in Enterococcus faecalis EnGen0253
Subsystem of AGORA2 Enterococcus faecalis EnGen0253, a genome-scale metabolic model of Enterococcus faecalis EnGen0253, version 2.01. It holds 5 reactions and 9 genes.

1. Beta-Carotene Dioxygenase, EC 1.13.11.63, 1.14.99.36
   beta-carotene + O2 => 2 All-trans-Retinal  (cytosol)
   Genes: WP_002388253.1

2. Retinol Dehydrogenase (All-Trans), EC 1.1.1.1, 1.1.1.105
   Nicotinamide adenine dinucleotide + All-trans-Retinol <=> proton + Nicotinamide adenine dinucleotide - reduced + All-trans-Retinal  (cytosol)
   Genes: WP_002363992.1 or WP_002365378.1 or U9C_RS08315 or U9C_RS12550

3. Retinol Isomerase (11-Cis), EC 5.2.1.7
   All-trans-Retinol <=> 11-cis-retinol  (cytosol)
   Genes: WP_002362045.1 or WP_002362847.1

4. Long-Chain-Alcohol O-Fatty-Acyltransferase, EC 2.3.1.75, 2.3.1.76, 2.3.1.135
   Palmitoyl-CoA (n-C16:0CoA) + 11-cis-retinol <=> 11-Cis-Retinyl-Palmitate + Coenzyme A  (cytosol)
   Genes: WP_002355836.1 or U9C_RS08560

5. Acyl-CoA:retinol O-acyltransferase
   Acyl coenzyme A + All-trans-Retinol <=> Retinyl Ester + Coenzyme A + proton  (cytosol)
   Genes: U9C_RS08560 or WP_002355836.1